Pyridoxin (Vitamin B6) Biosynthesis in Francisella tularensis subsp. tularensis SCHU S4
Subsystem of Francisella_tularensis_subsp._tularensis_Schu_4_SEED_model (yw595/SEED), a genome-scale metabolic model of Francisella tularensis subsp. tularensis SCHU S4. It holds 6 reactions and 5 genes.

- ATP + Pyridoxal <-> ADP + Pyridoxal phosphate in the cytosol. ATP:pyridoxal 5'-phosphotransferase (EC 2.7.1.35), encoded by peg.727.
- H2O + NAD + D-Erythrose4-phosphate <-> NADH + 2 H+ + 4-Phosphoerythronate in the cytosol. D-erythrose 4-phosphate:NAD+ oxidoreductase (EC 1.2.1.72), encoded by peg.1151.
- L-Glutamine + Glyceraldehyde3-phosphate + D-Ribulose5-phosphate -> 3 H2O + Phosphate + Pyridoxal phosphate + L-Glutamate + 2 H+ in the cytosol. rxn05144, encoded by peg.27 and peg.28.
- 2-Oxoglutarate + 4-(Phosphonooxy)-threonine <-> L-Glutamate + 2-Oxo-3-hydroxy-4-phosphobutanoate in the cytosol. O-Phospho-4-hydroxy-L-threonine:2-oxoglutarate aminotransferase (EC 2.6.1.52), encoded by peg.67.
- ATP + PM <-> ADP + Pyridoxamine phosphate in the cytosol. ATP:pyridoxal 5'-phosphotransferase (EC 2.7.1.35), encoded by peg.727.
- ATP + Pyridoxol <-> ADP + Pyridoxine phosphate in the cytosol. ATP:pyridoxal 5'-phosphotransferase (EC 2.7.1.-, 2.7.1.35), encoded by peg.727.